Exchange/demand reaction in Salmonella enterica subsp enterica serovar Enteritidis str CDC 2010K 0956
Subsystem of AGORA2 Salmonella enterica subsp enterica serovar Enteritidis str CDC 2010K 0956, a genome-scale metabolic model of Salmonella enterica subsp enterica serovar Enteritidis str CDC 2010K 0956, version 2.01. It holds 206 reactions and 102 genes.

1. Demand for ATP, Cytosolic (DM_atp_c_)
   ATP + H2O -> ADP + H+ + phosphate  (cytosol)
   MetaNetX MNXR892

2. DNA replication (dreplication)
   -> DNA replication  (cytosol)
   Genes: SEEE0956_RS43270 and SEEE0956_RS29025 and unknown gene and SEEE0956_RS24245 and SEEE0956_RS29955 and SEEE0956_RS25000 and unknown gene and SEEE0956_RS39500 and SEEE0956_RS29165 and unknown gene and SEEE0956_RS28695 and SEEE0956_RS33715 and unknown gene and SEEE0956_RS29950 and SEEE0956_RS44035 and SEEE0956_RS28990 and unknown genes and SEEE0956_RS45535 and unknown gene and SEEE0956_RS25515 and SEEE0956_RS30710 and SEEE0956_RS29940

3. Protein biosynthesis (pbiosynthesis)
   -> Protein biosynthesis  (cytosol)
   Genes: SEEE0956_RS29160 and SEEE0956_RS26335 and unknown gene and SEEE0956_RS40335 and SEEE0956_RS40255 and SEEE0956_RS40340 and SEEE0956_RS32815 and SEEE0956_RS40315 and SEEE0956_RS31765 and SEEE0956_RS29500 and SEEE0956_RS38370 and SEEE0956_RS40390 and SEEE0956_RS40310 and SEEE0956_RS32265 and SEEE0956_RS40325 and SEEE0956_RS36130 and SEEE0956_RS44825 and SEEE0956_RS45610 and SEEE0956_RS34725 and SEEE0956_RS40330 and SEEE0956_RS40270 and SEEE0956_RS45510 and SEEE0956_RS34550 and SEEE0956_RS31725 and SEEE0956_RS40305 and SEEE0956_RS30195 and (SEEE0956_RS41120 or SEEE0956_RS36510) and SEEE0956_RS40265 and SEEE0956_RS32270 and (SEEE0956_RS43200 or SEEE0956_RS40280) and SEEE0956_RS40295 and SEEE0956_RS36135 and SEEE0956_RS30200 and SEEE0956_RS43530 and SEEE0956_RS40350 and SEEE0956_RS41815 and SEEE0956_RS29810 and SEEE0956_RS40380 and SEEE0956_RS33945 and SEEE0956_RS44045 and SEEE0956_RS40370 and SEEE0956_RS25250 and SEEE0956_RS27995 and SEEE0956_RS29610 and SEEE0956_RS40365 and SEEE0956_RS39450 and unknown gene and SEEE0956_RS32280 and SEEE0956_RS40470 and SEEE0956_RS40385 and SEEE0956_RS32275 and SEEE0956_RS40355 and SEEE0956_RS40300 and SEEE0956_RS41830 and unknown gene and SEEE0956_RS33950 and SEEE0956_RS26320 and SEEE0956_RS40375 and SEEE0956_RS40220 and SEEE0956_RS33940 and SEEE0956_RS29605 and SEEE0956_RS42135 and SEEE0956_RS29815 and SEEE0956_RS40320 and SEEE0956_RS41825 and SEEE0956_RS40345 and (SEEE0956_RS43195 or SEEE0956_RS0123480) and SEEE0956_RS40275 and SEEE0956_RS40360 and SEEE0956_RS26920 and SEEE0956_RS25255 and unknown gene and SEEE0956_RS26250 and SEEE0956_RS0123230 and SEEE0956_RS40455 and SEEE0956_RS32260 and SEEE0956_RS40290

4. RNA transcription (rtranscription)
   -> RNA transcription  (cytosol)
   Genes: SEEE0956_RS29520 and SEEE0956_RS38655 and unknown genes and SEEE0956_RS29170 and SEEE0956_RS40260 and unknown gene and SEEE0956_RS29960 and SEEE0956_RS26045 and SEEE0956_RS26325 and SEEE0956_RS29135 and SEEE0956_RS33960 and SEEE0956_RS33955

Boundary reactions, cytosol, leaves the system: 4-Hydroxy-benzyl alcohol; 5-deoxyribose; 5-Methylthio-D-ribose; S-Adenosyl-4-methylthio-2-oxobutanoate; Hydroquinone; Sodium; Biotin; 5-Deoxyadenosine; [ThiS protein].

Boundary reactions, cytosol, both ways: 4,5-dihydroxy-2,3-pentanedione; Produced biomass; 5,6-Dimethylbenzimidazole; Sulfur; Thiocarboxy-[ThiS protein].

Boundary reactions, extracellular space, both ways: (S)-propane-1,2-diol; 1,5-Diaminopentane; 2-Dehydro-3-deoxy-D-gluconate; 2-Demethylmenaquinone 8; (3,4-dihydroxyphenyl)acetate; L-dopa; 3-Hydroxyphenylacetate; 4-Aminobutanoate; 5-Aminosalicylic Acid (Mesalamine); 5-Fluorouracil; 7-Aminoclonazepam; Acetate; N-Acetyl-5-Aminosalicylic Acid; Acetaldehyde; N-acetyl-D-glucosamine; N-Acetylisoniazid; N-acetylneuraminate; Adenine; Adenosylcobalamin; 2-Oxoglutarate; D-alanine; L-alanine; L-alanyl-L-aspartate; L-alanyl-L-glutamine; L-alanyl-L-glutamate; L-alanylglycine; L-alanyl-L-histidine; L-alanyl-L-leucine; L-alanyl-L-threonine; Allantoin; 7-Amino Nitrozepam; L-arabinose; Arbutin; L-arginine; L-aspartate; (R)-3-hydroxybutyrate; benzoate; Benzamide; calcium(2+); Cob(I)alamin; Cob(II)alamin; Cadmium; L-cysteinylglycine; Chloramphenicol; Citrate; Chloride; Carbon dioxide; Co2+; L-Carnitine; cytosine; crotonobetaine; Cu2+; L-cysteine; Clonazepam; Gemcitabine; 2,2-Difluorodeoxyuridine; Dimethyl sulfide; Dimethyl sulfoxide; Dopamine; 2-deoxy-D-ribose; Ethanolamine; Ethanol; 5-Fluorocytosine; Fe2+; Fe3+; Ferrichrome; Formate; D-Fructose; L-Fucose 1-phosphate; L-fucose; Fumarate; D-Glucose 6-phosphate; D-Galactose; D-Galactarate; D-Galactonate; galactitol; D-Galacturonate; D-Glucosamine; gamma-butyrobetaine; glycolaldehyde; D-glucose; D-gluconate; D-glucarate(2-); D-glucuronate; L-glutamine; L-glutamate; Glycine; Glycyl-L-asparagine; Glycyl-L-aspartate; glycine betaine; Glycerol; Glycerol 3-phosphate; Gly-Cys; Glycyl-L-glutamine; Glycyl-L-glutamate; Glycylleucine; Glycyl-L-methionine; Glycylphenylalanine; Glycylproline; Glycyl-L-tyrosine; proton; Water; Hydrogen sulfide; Hexadecanoate (n-C16:0); Hg2+; L-histidine; Hypoxanthine; L-Idonate; L-isoleucine; Isoniazid; potassium; D-lactate; L-lactate; L-leucine; L-lysine; L-malate; Maltose; Maltohexaose; maltotriose; D-Mannose; D-Mannose 6-phosphate; mannotriose (beta-1,4); Melibiose; methanol; D-Methionine; L-methionine; L-methionyl-L-alanine; L-methionine-R-sulfoxide; L-Methionine Sulfoxide; magnesium; Mn2+; D-Mannitol; Menaquinone 8; Sodium; Nitrosochloramphenicol; Ammonium; nickel; NMN; Nitrite; Nitrate; Nitrazepam, Benzalin, Neozepam; O2; Oxaloacetate; octadecanoate (n-C18:0); Ornithine; oxalate(2-); Lead; p-Cresol; L-phenylalanine; Protoheme.

Boundary reactions, extracellular space, both ways: hydrogenphosphate; Pimelate; (R)-Pantothenate; Propionate; Diphosphate; Phenylpropanoate; L-proline; Putrescine; Pyruvate; D-ribose; Riboflavin; L-Rhamnose; Salicin; D-glucitol; selenate; selenite; D-serine; L-serine; Siroheme; sulfate; Spermidine; Succinate; Sucrose; Thiamin; L-threonine; trimethylamine; Trimethylamine N-oxide; Trehalose; L-tryptophan; thiosulfate(2-); tetradecanoate (n-C14:0); L-tyrosine; uracil; L-valine; Xanthine; xanthosine; aldehydo-D-xylose; Zinc.

Genes: SEEE0956_RS43270, SEEE0956_RS29025, SEEE0956_RS24245, SEEE0956_RS29955, SEEE0956_RS25000, SEEE0956_RS39500, SEEE0956_RS29165, SEEE0956_RS28695, SEEE0956_RS33715, SEEE0956_RS29950, SEEE0956_RS44035, SEEE0956_RS28990, SEEE0956_RS45535, SEEE0956_RS25515, SEEE0956_RS30710, SEEE0956_RS29940, SEEE0956_RS29160, SEEE0956_RS26335, SEEE0956_RS40335, SEEE0956_RS40255, SEEE0956_RS40340, SEEE0956_RS32815, SEEE0956_RS40315, SEEE0956_RS31765, SEEE0956_RS29500, SEEE0956_RS38370, SEEE0956_RS40390, SEEE0956_RS40310, SEEE0956_RS32265, SEEE0956_RS40325, SEEE0956_RS36130, SEEE0956_RS44825, SEEE0956_RS45610, SEEE0956_RS34725, SEEE0956_RS40330, SEEE0956_RS40270, SEEE0956_RS45510, SEEE0956_RS34550, SEEE0956_RS31725, SEEE0956_RS40305, SEEE0956_RS30195, SEEE0956_RS41120, SEEE0956_RS36510, SEEE0956_RS40265, SEEE0956_RS32270, SEEE0956_RS43200, SEEE0956_RS40280, SEEE0956_RS40295, SEEE0956_RS36135, SEEE0956_RS30200, SEEE0956_RS43530, SEEE0956_RS40350, SEEE0956_RS41815, SEEE0956_RS29810, SEEE0956_RS40380, SEEE0956_RS33945, SEEE0956_RS44045, SEEE0956_RS40370, SEEE0956_RS25250, SEEE0956_RS27995, SEEE0956_RS29610, SEEE0956_RS40365, SEEE0956_RS39450, SEEE0956_RS32280, SEEE0956_RS40470, SEEE0956_RS40385, SEEE0956_RS32275, SEEE0956_RS40355, SEEE0956_RS40300, SEEE0956_RS41830, SEEE0956_RS33950, SEEE0956_RS26320, SEEE0956_RS40375, SEEE0956_RS40220, SEEE0956_RS33940, SEEE0956_RS29605, SEEE0956_RS42135, SEEE0956_RS29815, SEEE0956_RS40320, SEEE0956_RS41825, SEEE0956_RS40345, SEEE0956_RS43195, SEEE0956_RS0123480, SEEE0956_RS40275, SEEE0956_RS40360, SEEE0956_RS26920, SEEE0956_RS25255, SEEE0956_RS26250, SEEE0956_RS0123230, SEEE0956_RS40455, SEEE0956_RS32260, SEEE0956_RS40290, SEEE0956_RS29520, SEEE0956_RS38655, SEEE0956_RS29170, SEEE0956_RS40260, SEEE0956_RS29960, SEEE0956_RS26045, SEEE0956_RS26325, SEEE0956_RS29135, SEEE0956_RS33960, SEEE0956_RS33955